Coenzyme B12 biosynthesis in an organism or community that the file does not name
Subsystem of MEintmetabat1719Balanced (celawson87/reverseEcology), a genome-scale metabolic model of an organism or community that the file does not name. It holds 3 reactions and 3 genes.

1. Vitamin ABC transport (rxn05187)
   H2O [cytoplasm] + ATP [cytoplasm] + Vitamin B12 [extracellular] => H+ [cytoplasm] + Phosphate [cytoplasm] + ADP [cytoplasm] + Vitamin B12 [cytoplasm]
   Genes: unknown gene and (kb|g.236100.CDS.1834 or kb|g.236100.CDS.1443) and kb|g.236100.CDS.1835

2. Cob(1)alamin transport via ABC system (rxn10147), EC 3.6.3.33
   H2O [cytoplasm] + ATP [cytoplasm] + Cbl [extracellular] => H+ [cytoplasm] + Phosphate [cytoplasm] + ADP [cytoplasm] + Cbl [cytoplasm]
   Genes: unknown genes and (kb|g.236100.CDS.1834 or kb|g.236100.CDS.1443) and kb|g.236100.CDS.1835

3. Cobalamin uptake in via ABC transport (rxn05515), EC 3.6.3.33
   H2O [cytoplasm] + ATP [cytoplasm] + Vitamin B12r [extracellular] => H+ [cytoplasm] + Phosphate [cytoplasm] + ADP [cytoplasm] + Vitamin B12r [cytoplasm]
   Genes: unknown gene and (kb|g.236100.CDS.1834 or kb|g.236100.CDS.1443) and kb|g.236100.CDS.1835